Organism: Alcaligenes faecalis subsp. faecalis NCIB 8687
Category: Metabolite Pathway / Metabolic
Propagated by homology from SMP0000837

Summary:
The biosynthesis of threonine starts with oxalacetic acid interacting with an L-glutamic acid through an aspartate aminotransferase resulting in a oxoglutaric acid and an L-aspartic acid. The latter compound is then phosphorylated by an ATP driven Aspartate kinase resulting in an a release of an ADP and an L-aspartyl-4-phosphate. L-aspartyl-4-phosphate then interacts with a hydrogen ion through an NADPH driven aspartate semialdehyde dehydrogenase resulting in the release of a phosphate, an NADP and a L-aspartate-semialdehyde. The latter compound interacts with a hydrogen ion through a NADPH driven aspartate kinase / homoserine dehydrogenase resulting in the release of an NADP and a L-homoserine. L-homoserine is phosphorylated through an ATP driven homoserine kinase resulting in the release of an ADP, a hydrogen ion and a O-phosphohomoserine. O-phosphohomoserine then interacts with a water molecule and threonine synthase resulting in the release of a phosphate and an L-threonine.

Pathway: Threonine Biosynthesis (SMP0399007)